Xylella_fastidiosa_9a5c_SEED_model (yw595/SEED): Mannose Metabolism
Organism: Xylella fastidiosa 9a5c
4 reactions and 4 genes.

1. ATP:D-glucose 6-phosphotransferase, EC 2.7.1.1
   ATP + D-Mannose ⇌ ADP + D-mannose-6-phosphate  (cytosol)
   Genes: peg.1606

2. D-Mannose-6-phosphate ketol-isomerase, EC 5.3.1.8
   D-mannose-6-phosphate ⇌ D-fructose-6-phosphate  (cytosol)
   Genes: peg.259

3. D-Mannose 6-phosphate 1,6-phosphomutase, EC 5.4.2.8
   D-mannose-6-phosphate ⇌ D-Mannose1-phosphate  (cytosol)
   Genes: (peg.151) or (peg.260)

4. GDP:D-mannose-1-phosphate guanylyltransferase, EC 2.7.7.22
   GDP + D-Mannose1-phosphate ⇌ Phosphate + H+ + GDP-mannose  (cytosol)
   Genes: peg.259